Fatty acid oxidation in Escherichia coli KTE50
Subsystem of AGORA2 Escherichia coli KTE50, a genome-scale metabolic model of Escherichia coli KTE50, version 2.01. It holds 21 reactions and 23 genes.

reaction | equation | compartment | EC | gene rule | PMID
acetyl-CoA C-acyltransferase (butanoyl-CoA) (r) | Acetyl-CoA + Butanoyl-CoA <-> 3-Oxohexanoyl-CoA + Coenzyme A | cytosol | 2.3.1.16 | (A1S9_RS17955 or WP_000438708.1 or A1S9_RS03010 or WP_000531919.1 or A1S9_RS03590) or (A1S9_RS17955 or A1S9_RS03010 or WP_000656042.1 or A1S9_RS03590 or WP_000786519.1 or A1S9_RS00795) | -
acetyl-CoA C-acyltransferase (hexanoyl-CoA) (r) | Acetyl-CoA + Hexanoyl-CoA (n-C6:0CoA) <-> 3-Oxooctanoyl-CoA + Coenzyme A | cytosol | 2.3.1.16 | A1S9_RS03590 or WP_000531919.1 or A1S9_RS03010 or WP_000438708.1 or A1S9_RS17955 | -
acetyl-CoA C-acyltransferase (octanoyl-CoA) (r) | Acetyl-CoA + Octanoyl-CoA (n-C8:0CoA) <-> 3-Oxodecanoyl-CoA + Coenzyme A | cytosol | 2.3.1.16 | A1S9_RS03590 or WP_000531919.1 or A1S9_RS03010 or WP_000438708.1 or A1S9_RS17955 | -
acetyl-CoA C-acyltransferase (decanoyl-CoA) (r) | Acetyl-CoA + Decanoyl-CoA (n-C10:0CoA) <-> 3-Oxododecanoyl-CoA + Coenzyme A | cytosol | 2.3.1.16 | A1S9_RS03590 or WP_000531919.1 or A1S9_RS03010 or WP_000438708.1 or A1S9_RS17955 | -
acetyl-CoA C-acyltransferase (dodecanoyl-CoA) (r) | Acetyl-CoA + Dodecanoyl-CoA (n-C12:0CoA) <-> 3-Oxotetradecanoyl-CoA + Coenzyme A | cytosol | 2.3.1.16 | WP_000531919.1 or A1S9_RS03010 or A1S9_RS03590 or A1S9_RS17955 or WP_000438708.1 | -
acetyl-CoA C-acyltransferase (tetradecanoyl-CoA) (r) | Acetyl-CoA + Tetradecanoyl-CoA (n-C14:0CoA) <-> 3-oxopalmitoyl-CoA(4-) + Coenzyme A | cytosol | 2.3.1.16 | WP_000531919.1 or A1S9_RS03010 or A1S9_RS03590 or A1S9_RS17955 or WP_000438708.1 | -
O-Acylcarnitine acylhydrolase | Water + O-Acylcarnitine <-> R total + L-Carnitine + proton | cytosol | - | WP_000815435.1 or A1S9_RS11215 | -
crotonobetainyl-CoA: carnitine CoA transferase | L-Carnitine + crotonobetainyl-CoA <-> L-Carnitinyl-CoA + crotonobetaine | cytosol | 2.8.3.21 | A1S9_RS14905 | -
Butyrobetainyl-CoA conversion to crotonobetainyl-CoA | gamma-butyrobetainyl-CoA + Nicotinamide adenine dinucleotide <-> crotonobetainyl-CoA + proton + Nicotinamide adenine dinucleotide - reduced | cytosol | - | - | -
Acylcoa Hydrolase, Cis, Cis-11, 14-Eicosadienoyl Coenzyme A | cis,cis-11,14-eicosadienoyl-CoA + Water -> Coenzyme A + Cis,Cis-11,14-Eicosadienoic Acid + proton | cytosol | - | WP_000419037.1 or A1S9_RS03940 or A1S9_RS13360 | -
(13Z,16Z)-Docosadi-13,16-enoyl-CoA hydrolase | (13Z,16Z)-Docosadi-13,16-enoyl-CoA + Water <-> Coenzyme A + 13,16-Docosadienoic acid + 2 proton | cytosol | - | WP_000419037.1 or A1S9_RS03940 or A1S9_RS13360 | -
fatty-acyl-ACP hydrolase | Water + Octanoyl-ACP (n-C8:0ACP) -> acyl carrier protein + proton + octanoate (n-C8:0) | cytosol | 3.1.2.21 | A1S9_RS03940 or WP_000419037.1 or A1S9_RS13360 | -
Acetyl Coenzyme A Acp Transacylase | acyl carrier protein + Acetyl-CoA <-> Acetyl-ACP + Coenzyme A | cytosol | 2.3.1.38 | A1S9_RS09705 and A1S9_RS09725 | -
fatty-acyl-ACP hydrolase | Decanoyl-ACP (n-C10:0ACP) + Water <-> acyl carrier protein + caprate + proton | cytosol | - | A1S9_RS13360 or WP_000419037.1 or A1S9_RS03940 | -
Malonyl Coenzyme A-Acp Transacylase | acyl carrier protein + Malonyl-CoA <-> Coenzyme A + Malonyl-[acyl-carrier protein] | cytosol | 2.3.1.85 | A1S9_RS09720 | -
(3S)-3-Hydroxyacyl-CoA:NAD+ oxidoreductase | (S)-3-Hydroxyacyl-CoA + Nicotinamide adenine dinucleotide <-> 3-Oxoacyl-CoA + proton + Nicotinamide adenine dinucleotide - reduced | cytosol | - | A1S9_RS03015 or A1S9_RS17950 | -
Palmitoyl Coenzyme A Hydrolase | clupanodonyl CoA + Water -> clupanodonic acid + Coenzyme A + proton | cytosol | 3.1.2.2 | WP_000419037.1 or A1S9_RS03940 or A1S9_RS13360 | -
Palmitoyl Coenzyme A Hydrolase | 11Z,14Z,17Z-Eicosatrienoyl Coenzyme A + Water -> 11,14,17-Eicosatrienoic acid + Coenzyme A + proton | cytosol | 3.1.2.2 | A1S9_RS13360 or WP_000419037.1 or A1S9_RS03940 | -
Palmitoyl Coenzyme A Hydrolase | adrenyl coenzyme A + Water -> adrenic acid + Coenzyme A + proton | cytosol | 3.1.2.2 | A1S9_RS03940 or WP_000419037.1 or A1S9_RS13360 | -
Palmitoyl-CoA:retinol O-acyltransferase | O2 + Palmitoyl-CoA (n-C16:0CoA) + All-trans-Retinol -> Retinyl Palmitate + Coenzyme A + Water | cytosol | - | WP_000086716.1 or WP_000582992.1 or A1S9_RS03230 | -
(5-Glutamyl)-Peptide:Amino-Acid 5-Glutamyltransferase Arachidonic Acid Metabolism | Water + leukotriene C4(2-) <-> L-glutamate + Leukotriene D4 | cytosol | 3.4.19.14 | WP_000513765.1 | -